A KEGG organism pathway
Organism: Aeromonas veronii TH0426 (Prokaryotes > Bacteria > other Gammaproteobacteria > Aeromonas)
The steps and any description are KEGG's general ones. This genome's genes are matched to them by orthology.

Reactions:
- L-Aspartate => 4-Phospho-L-aspartate. ATP + L-Aspartate <=> ADP + 4-Phospho-L-aspartate (R00480, EC 2.7.2.4). Catalysed by aspartate kinase: AMS64_11455, AMS64_03585; bifunctional aspartokinase / homoserine dehydrogenase 1: thrA (AMS64_16825); bifunctional aspartokinase / homoserine dehydrogenase 2: AMS64_20725.
- Sulfate => Adenylyl sulfate. ATP + Sulfate <=> Diphosphate + Adenylyl sulfate (R00529, EC 2.7.7.4). Catalysed by sulfate adenylyltransferase subunit 1: AMS64_04690; sulfate adenylyltransferase subunit 2: AMS64_04685.
- Pyruvate + L-Aspartate 4-semialdehyde => (2S,4S)-4-Hydroxy-2,3,4,5-tetrahydrodipicolinate. L-Aspartate 4-semialdehyde + Pyruvate <=> (2S,4S)-4-Hydroxy-2,3,4,5-tetrahydrodipicolinate + H2O (R10147, EC 4.3.3.7). Catalysed by 4-hydroxy-tetrahydrodipicolinate synthase: AMS64_20745, AMS64_19545.
- (2S,4S)-4-Hydroxy-2,3,4,5-tetrahydrodipicolinate => 2,3,4,5-Tetrahydrodipicolinate. 2,3,4,5-Tetrahydrodipicolinate + NAD+ + H2O <=> (2S,4S)-4-Hydroxy-2,3,4,5-tetrahydrodipicolinate + NADH + H+ (R04198, EC 1.17.1.8). Catalysed by 4-hydroxy-tetrahydrodipicolinate reductase: AMS64_12665.
- (2S,4S)-4-Hydroxy-2,3,4,5-tetrahydrodipicolinate => 2,3,4,5-Tetrahydrodipicolinate. 2,3,4,5-Tetrahydrodipicolinate + NADP+ + H2O <=> (2S,4S)-4-Hydroxy-2,3,4,5-tetrahydrodipicolinate + NADPH + H+ (R04199, EC 1.17.1.8). Catalysed by 4-hydroxy-tetrahydrodipicolinate reductase: AMS64_12665.

Other genes on the map:
- AMS64_11535: aspartate-semialdehyde dehydrogenase [K00133; EC 1.2.1.11]
- AMS64_10200: aspartate-semialdehyde dehydrogenase [K00133; EC 1.2.1.11]

Name of this pathway: Monobactam biosynthesis - Aeromonas veronii TH0426
KEGG pathway avo00261
Class: Metabolism > Biosynthesis of other secondary metabolites
